Lactobacillus reuteri strain 107j (Tjmoutinho/Lactobacillus): Nicotinate and nicotinamide metabolism
Organism: Limosilactobacillus reuteri
9 reactions and 7 genes.
The model file names no subsystems; reactions are grouped by the subsystem or pathway that their identifiers have in BiGG, VMH, KEGG or MetaCyc, so a group may be only a fragment of its pathway.

reaction | equation | compartment | EC | gene rule | PMID
rxn01646_c: N-Ribosylnicotinamide:orthophosphate ribosyltransferase | Phosphate + N-Ribosylnicotinamide <-> H+ + Nicotinamide + Ribose 1-phosphate | cytosol | 2.4.2.1 | 1598_._332_._peg_._952 | -
rxn01647_c: Nicotinate D-ribonucleoside:orthophosphate ribosyltransferase | Phosphate + Nicotinate D-ribonucleoside <-> H+ + Niacin + Ribose 1-phosphate | cytosol | 2.4.2.1 | 1598_._332_._peg_._952 | -
rxn01265_c: Nicotinate D-ribonucleotide:diphosphate phosphoribosyltransferase | PPi + Nicotinate ribonucleotide <-> PRPP + Niacin | cytosol | 2.4.2.11 | 1598_._332_._peg_._2108 | -
rxn02402_c: Nicotinate-nucleotide:pyrophosphate phosphoribosyltransferase (carboxylating) | H+ + PRPP + Quinolinate -> CO2 + PPi + Nicotinate ribonucleotide | cytosol | 2.4.2.19 | 1598_._332_._peg_._832 | -
rxn02155_c: ATP:nicotinamide-nucleotide adenylyltransferase | ATP + Nicotinate ribonucleotide <-> PPi + Deamido-NAD | cytosol | 2.7.7.1, 2.7.7.18 | 1598_._332_._peg_._432 or 1598_._332_._peg_._432 | -
rxn00138_c: deamido-NAD+:ammonia ligase (AMP-forming) | ATP + NH3 + Deamido-NAD -> NAD + PPi + AMP + 2 H+ | cytosol | 6.3.1.5, 6.3.5.1 | 1598_._332_._peg_._2109 | -
rxn01671_c: ATP:N-ribosylnicotinamide 5'-phosphotransferase | ATP + N-Ribosylnicotinamide <-> ADP + H+ + Nicotinamide ribonucleotide | cytosol | 2.7.1.22 | 1598_._332_._peg_._1822 | -
rxn00105_c: ATP:nicotinamide-nucleotide adenylyltransferase | ATP + Nicotinamide ribonucleotide <-> NAD + PPi | cytosol | 2.7.7.1, 2.7.7.18 | 1598_._332_._peg_._432 | -
rxn00077_c: ATP:NAD+ 2'-phosphotransferase | ATP + NAD <-> NADP + ADP + H+ | cytosol | 2.7.1.23 | 1598_._332_._peg_._460 | -